A KEGG organism pathway
Organism: Acinetobacter baumannii 1656-2 (Prokaryotes > Bacteria > other Gammaproteobacteria > Acinetobacter)
Projected from a reference pathway through KEGG orthologs, so not all of it need apply to this organism.

## Reactions
* D-Glucose 1-phosphate <=> D-Glucose 6-phosphate (R08639, EC 5.4.2.2). Catalysed by phosphomannomutase / phosphoglucomutase: ABK1_0875.
* 1D-myo-Inositol 3-phosphate => myo-Inositol. 1D-myo-Inositol 3-phosphate + H2O <=> myo-Inositol + Orthophosphate (R01187, EC 3.1.3.25). Catalysed by myo-inositol-1(or 4)-monophosphatase: ABK1_3354.

This pathway is Streptomycin biosynthesis - Acinetobacter baumannii 1656-2.
KEGG pathway abx00521
Class: Metabolism > Biosynthesis of other secondary metabolites

Streptomycin is an aminocyclitol-aminoglycoside antibiotic produced by Streptomyces griseus. Streptomycin consists of aminocyclitol (streptidine), 6-deoxyhexose (streptose), and N-methyl-L-glucosamine moieties, which are formed by independent biosynthetic pathways. All of the moieties are derived from D-glucose. The streptidine moiety is synthesized via myo-inositol, which is then oxidized at C-1 and transaminated to give scyllo-inosamine. After phosphorylation, the compound is transamidinated by arginine. The same procedure is repeated at the C-3 position. The streptose moiety is made from D-glucose via a dTDP-glucose pathway. The exact biosynthetic route for the N-methyl-L-glucosamine moiety is unknown, though the biosynthetic gene cluster have been proposed.
